blankName (saracardoso/Metabolic_Models): Carnitine shuttle (peroxisomal)
Organism: Homo sapiens
8 reactions and 7 genes.

1. MAR03027
   L-carnitine [cytosol] + malonyl-carnitin [peroxisome] <-> L-carnitine [peroxisome] + malonyl-carnitin [cytosol]
   Evidence: PMID 14598172, 18406340, 6361812, 8132483, 1735445, 1988962, 2351134, 2355017, 7892212

2. MAR03028, EC 2.3.1.21
   CoA + malonyl-carnitin <-> L-carnitine + malonyl-CoA  (peroxisome)
   Genes: CPT1A or CPT1C or CPT1B
   Evidence: PMID 1735445, 1988962, 2355017, 6361812, 7892212

3. MAR03029
   L-carnitine [cytosol] + O-acetylcarnitine [peroxisome] <-> L-carnitine [peroxisome] + O-acetylcarnitine [cytosol]
   Genes: CRAT
   Evidence: PMID 14598172, 1735445, 18406340, 1988962, 2351134, 2355017, 6361812, 7892212, 8132483

4. MAR03030, EC 2.3.1.7
   CoA + O-acetylcarnitine <-> acetyl-CoA + L-carnitine  (peroxisome)
   Genes: CRAT
   Evidence: PMID 2351134, 12562770, 14598172, 2351134, 6361812, 8132483

5. MAR03035
   L-carnitine [cytosol] + O-propanoylcarnitine [peroxisome] <-> L-carnitine [peroxisome] + O-propanoylcarnitine [cytosol]
   Genes: SLC25A20 or SLC25A29

6. MAR03037, EC 2.3.1.137
   CoA + O-propanoylcarnitine <-> L-carnitine + propanoyl-CoA  (peroxisome)
   Genes: CRAT
   Evidence: PMID 2351134, 12562770

7. MAR03033
   L-carnitine [cytosol] + L-octanoylcarnitine [peroxisome] -> L-carnitine [peroxisome] + L-octanoylcarnitine [cytosol]
   Genes: SLC25A20 or SLC25A29
   Evidence: PMID 14598172, 18406340, 6361812, 8132483, 1735445, 1988962, 2351134, 2355017, 7892212 Closed in the default model.

8. MAR03034, EC 2.3.1.137
   CoA + L-octanoylcarnitine -> L-carnitine + octanoyl-CoA  (peroxisome)
   Genes: CROT
   Evidence: PMID 1735445, 1988962, 2355017, 6361812, 7892212 Closed in the default model.